Core_model_1_0_0_alpha (Subasree514/Flux_Simulations): glyoxylatecycle, TCAcyclevariationIII(eukaryotic), TCAcyclevariationIV
Organism: an organism or community that the file does not name
6 reactions.

- Citrate <=> H2O + CIS-ACONITATE in the cytoplasm. ACONITATEDEHYDR-RXN:Aconitate hydratase (EC 4.2.1.3), no gene assigned.
- CIS-ACONITATE + H2O <=> THREO-DS-ISO-CITRATE in the cytoplasm. ACONITATEHYDR-RXN:NIL (EC 4.2.1.3), no gene assigned.
- H2O + OXALACETIC_ACID + ACETYL-COA => Citrate + CO-A + H+ in the mitochondrion. CITSYN-RXN:Citrate (si)-synthase (EC 2.3.3.1), no gene assigned.
- Citrate <=> H2O + CIS-ACONITATE in the mitochondrion. ACONITATEDEHYDR-RXN:Aconitate hydratase (EC 4.2.1.3), no gene assigned.
- H2O + CIS-ACONITATE <=> THREO-DS-ISO-CITRATE in the mitochondrion. ACONITATEHYDR-RXN:NIL (EC 4.2.1.3), no gene assigned.
- H2O + OXALACETIC_ACID + ACETYL-COA => Citrate + H+ + CO-A in the peroxisome. CITSYN-RXN:Citrate (si)-synthase (EC 2.3.3.1), no gene assigned.